Ubiquinone and other terpenoid-quinone biosynthesis in Helicobacter pylori PeCan4
Subsystem of 765963.4 (emmamglass/PATHGENN), a genome-scale metabolic model of Helicobacter pylori PeCan4. It holds 19 reactions and 13 genes.
The model file names no subsystems; reactions are grouped by the subsystem or pathway that their identifiers have in BiGG, VMH, KEGG or MetaCyc, so a group may be only a fragment of its pathway.
Identifiers like hpc:HPPC_05125 are KEGG genes, often of other species, which seem to stand in for this genome's matching genes.

- 2-Polyprenylphenol + CO2 <=> 4-Hydroxy-3-polyprenylbenzoate + H+ in the cytosol. 4-hydroxy-3-polyprenylbenzoate carboxy-lyase (EC 4.1.1.-), encoded by hpc:HPPC_05125 or hpc:HPPC_07235.
- Polyprenyl diphosphate + 4-Hydroxybenzoate <=> PPi + H+ + 4-Hydroxy-3-polyprenylbenzoate in the cytosol. Polyisopentenylpyrolinate:4-hydroxybenzoate nonaprenyltransferase (EC 2.5.1.-, 2.5.1.39), encoded by hhp:HPSH112_06820.
- delta-Tocopherol + S-Adenosyl-L-methionine => beta-Tocopherol + S-Adenosyl-homocysteine + H+ in the cytosol. RXN-2562 (EC 2.1.1.95), encoded by moc:BB934_00915.
- 2-Polyprenyl-6-methoxy-1,4-benzoquinone + S-Adenosyl-L-methionine <=> 2-Polyprenyl-3-methyl-6-methoxy-1,4-benzoquinone + S-Adenosyl-homocysteine + H+ in the cytosol. R08774 (EC 2.1.1.201), encoded by csc:Csac_2481 or hpc:HPPC_07275.
- 2dmmq7 + S-Adenosyl-L-methionine <=> S-Adenosyl-homocysteine + H+ + mql7 in the cytosol. S-Adenosyl-L-Methione:Demethylmenaquinone Methyltransferase (EC 2.1.1.163), encoded by csc:Csac_2481 or hpc:HPPC_07275.
- Demethylmenaquinol + S-Adenosyl-L-methionine <=> S-Adenosyl-homocysteine + H+ + Menaquinol in the cytosol. S-adenosyl-L-methione:demethylmenaquinol methyltransferase (EC 2.1.1.163), encoded by csc:Csac_2481 or hpc:HPPC_07275.
- 2-Octaprenyl-3-methyl-5-hydroxy-6-methoxy-1,4-benzoquinone + S-Adenosyl-L-methionine <=> Ubiquinone-8 + S-Adenosyl-homocysteine + 3 H+ in the cytosol. R05614 (EC 2.1.1.64), encoded by tig:THII_0670.
- 2-Octaprenyl-6-hydroxyphenol + S-Adenosyl-L-methionine <=> 2-Octaprenyl-6-methoxyphenol + S-Adenosyl-homocysteine + H+ in the cytosol. S-Adenosyl-L-Methionine:3-(All-Trans-Octaprenyl)Benzene-1,2-Diol 2-O-Methyltransferase (EC 2.1.1.222), encoded by tig:THII_0670.
- 3-Polyprenylcatechol + S-Adenosyl-L-methionine <=> 2-Polyprenyl-6-methoxyphenol + S-Adenosyl-homocysteine + H+ in the cytosol. S-Adenosyl-L-Methionine:3-Polyprenylcatechol 1-O-Methyltransferase; (EC 2.1.1.-, 2.1.1.222), encoded by tig:THII_0670.
- 2-Polyprenyl-3-methyl-5-hydroxy-6-methoxy-1,4-benzoquinone + S-Adenosyl-L-methionine <=> S-Adenosyl-homocysteine + Q in the cytosol. R08781 (EC 2.1.1.114, 2.1.1.64), encoded by tig:THII_0670.
- NADH + H+ + mql7 <=> NAD + Menaquinol in the cytosol. Nadh:Menaquinone Oxidoreductase (EC 1.6.5.2), encoded by meth:MBMB1_1731.
- gamma-Tocopherol + S-Adenosyl-L-methionine => Vitamin E + S-Adenosyl-homocysteine + H+ in the cytosol. S-adenosyl-L-methionine:gamma-tocopherol 5-O-methyltransferase (EC 2.1.1.95), encoded by moc:BB934_00915.
- 2-Octaprenyl-6-methoxy-1,4-benzoquinone + S-Adenosyl-L-methionine => 2-Octaprenyl-3-methyl-6-methoxy-1,4-benzoquinone + S-Adenosyl-homocysteine + H+ in the cytosol. rxn03397_c (EC 2.1.1.201), encoded by csc:Csac_2481 or hpc:HPPC_07275.
- Demethylphylloquinone + S-Adenosyl-L-methionine => Vitamin K1 + S-Adenosyl-homocysteine + H+ in the cytosol. rxn04674 (EC 2.1.1.163), encoded by csc:Csac_2481 or hpc:HPPC_07275.
- 4-Hydroxybenzoyl-CoA + H2O => 4-Hydroxybenzoate + CoA + H+ in the cytosol. 4-Hydroxybenzoyl-CoA hydrolase (EC 3.1.2.23), encoded by ebh:BSEPE_1076.
- 4-Hydroxybenzoate + Farnesylfarnesylgeraniol => 3-Octaprenyl-4-hydroxybenzoate + PPi + H+ in the cytosol. All-Trans-Octaprenyl-Diphosphate:4-Hydroxybenzoate 3-Octaprenyltransferase (EC 2.5.1.-, 2.5.1.39), encoded by hhp:HPSH112_06820.
- Pyruvate + 4-Hydroxybenzoate => Chorismate in the cytosol. chorismate pyruvate-lyase (4-hydroxybenzoate-forming) (EC 4.1.3.40), no gene assigned.
- L-Tyrosine + 2-Oxoglutarate <=> L-Glutamate + p-hydroxyphenylpyruvate in the cytosol. Tyrosine Transaminase (EC 2.6.1.1, 2.6.1.5, 2.6.1.57), encoded by hpc:HPPC_03440 or mdv:C5Q96_00430.
- Dehypoxanthine futalosine => Cyclic de-hypoxanthine futalosine + 2 H+ in the cytosol. R08588 (EC 1.21.-.-), encoded by hpc:HPPC_03505 or saf:SULAZ_1656.